# Cardiolipin Biosynthesis CL(18:0/16:0/22:5(4Z,7Z,10Z,13Z,16Z)/18:1(9Z)) (SMP0289533)

Organism: Mus musculus
Category: Metabolite Pathway / Metabolic

## Summary
Cardiolipin (CL) is an important component of the inner mitochondrial membrane where it constitutes about 20% of the total lipid composition. It is essential for the optimal function of numerous enzymes that are involved in mitochondrial energy metabolism (Wikipedia). Cardiolipin biosynthesis occurs mainly in the mitochondria, but there also exists an alternative synthesis route for CDP-diacylglycerol that takes place in the endoplasmic reticulum. This second route may supplement this pathway. All membrane-localized enzymes are coloured dark green in the image. First, dihydroxyacetone phosphate (or glycerone phosphate) from glycolysis is used by the cytosolic enzyme glycerol-3-phosphate dehydrogenase [NAD(+)] to synthesize sn-glycerol 3-phosphate. Second, the mitochondrial outer membrane enzyme glycerol-3-phosphate acyltransferase esterifies an acyl-group to the sn-1 position of sn-glycerol 3-phosphate to form 1-acyl-sn-glycerol 3-phosphate (lysophosphatidic acid or LPA). Third, the enzyme 1-acyl-sn-glycerol-3-phosphate acyltransferase converts LPA into phosphatidic acid (PA or 1,2-diacyl-sn-glycerol 3-phosphate) by esterifying an acyl-group to the sn-2 position of the glycerol backbone. PA is then transferred to the inner mitochondrial membrane to continue cardiolipin synthesis. Fourth, magnesium-dependent phosphatidate cytidylyltransferase catalyzes the conversion of PA into CDP-diacylglycerol. Fifth, CDP-diacylglycerol--glycerol-3-phosphate 3-phosphatidyltransferase synthesizes phosphatidylglycerophosphate (PGP). Sixth, phosphatidylglycerophosphatase and protein-tyrosine phosphatase dephosphorylates PGP to form phosphatidylglycerol (PG). Last, cardiolipin synthase catalyzes the synthesis of cardiolipin by transferring a phosphatidyl group from a second CDP-diacylglycerol to PG. It requires a divalent metal cation cofactor.

## Reactions among these elements
1. Cytidine triphosphate + PA(18:0/16:0) => Pyrophosphate + CDP-DG(18:0/16:0); enzyme: Phosphatidate cytidylyltransferase 2 (Cds2)
2. Dihydroxyacetone phosphate + NADH => Glycerol 3-phosphate + NAD; enzyme: Glycerol-3-phosphate dehydrogenase [NAD(+)], cytoplasmic (Gpd1)
3. CDP-DG(18:0/16:0) + Glycerol 3-phosphate => PGP(18:0/16:0) + Cytidine monophosphate; enzyme: CDP-diacylglycerol--glycerol-3-phosphate 3-phosphatidyltransferase, mitochondrial (Pgs1)

## Proteins
Glycerol-3-phosphate dehydrogenase [NAD(+)], cytoplasmic (Gpd1, P13707); Glycerol-3-phosphate dehydrogenase [NAD(+)], cytoplasmic (Gpd1, Q5DTS5); 1-Acyl-sn-glycerol-3-phosphate acyltransferase epsilon (Agpat5, Q9D1E8); 1-acyl-sn-glycerol-3-phosphate acyltransferase epsilon (Agpat5, Q8CGN6); Phosphatidate cytidylyltransferase 2 (Cds2, Q99L43); Phosphatidate cytidylyltransferase 2 (Cds2, Q6NSU1); CDP-diacylglycerol--glycerol-3-phosphate 3-phosphatidyltransferase, mitochondrial (Pgs1, Q8BHF7); CDP-diacylglycerol--glycerol-3-phosphate 3-phosphatidyltransferase, mitochondrial (Pgs1, Q8R4R7); Phosphatidylglycerophosphatase and protein-tyrosine phosphatase 1 (Ptpmt1, Q66GT5); Phosphatidylglycerophosphatase and protein-tyrosine phosphatase 1 (Ptpmt1, Q9D622); Glycerol-3-phosphate acyltransferase; Cardiolipin synthase

## Genes in the diagram
Gpam, Crls1

## Metabolites
CDP-DG(18:0/16:0); CDP-DG(22:5(4Z,7Z,10Z,13Z,16Z)/18:1(9Z)); Coenzyme A; Cytidine monophosphate; Cytidine triphosphate; Dihydroxyacetone phosphate; Glycerol 3-phosphate; Heptadecanoyl-CoA; Hydrogen Ion; LysoPA(18:0/0:0); NAD; NADH; PA(18:0/16:0); PG(16:0/16:0); PGP(18:0/16:0); Phosphate; Pyrophosphate; Water

## References
PMID 3027100, PMID 3755721, PMID 3015943, PMID 1721057, PMID 16682971, PMID 16141072